Path2Models BMID000000141436: Fructose and mannose metabolism
Organism: Leuconostoc kimchii (strain IMSNU 11154 / KCTC 2386 / IH25)
16 reactions and 25 genes.
The model assigns no subsystems; reactions are grouped by the KEGG pathway of their KEGG reaction, so a group may be only a fragment of its pathway. Arrows are two-way because the pipeline did not curate directions.

1. D-fructose-1,6-bisphosphate D-glyceraldehyde-3-phosphate-lyase (glycerone-phosphate-forming) (MNXR2184_i), EC 4.1.2.13
   D-fructofuranose 1,6-bisphosphate(4-) <-> D-glyceraldehyde 3-phosphate + glycerone phosphate  (intracellular)
   Genes: LKI_03230 or MetaCyc_GJOL_653_MONOMER

2. D-glyceraldehyde-3-phosphate aldose-ketose-isomerase (MNXR5115_i), EC 5.3.1.1
   glycerone phosphate <-> D-glyceraldehyde 3-phosphate  (intracellular)
   Genes: LKI_06785 or MetaCyc_GJOL_1421_MONOMER

3. D-Fructose 1-phosphate D-glyceraldehyde-3-phosphate-lyase (MNXR2185_i), EC 4.1.2.13
   D-glyceraldehyde + glycerone phosphate <-> D-fructofuranose 1-phosphate(2-)  (intracellular)
   Genes: LKI_03230 or MetaCyc_GJOL_653_MONOMER

4. Protein-N(pai)-phosphohistidine:sugar N(pai)-phosphotransferase (MNXR59461_i), EC 2.7.1.69
   2 H(+) + Protein histidine + D-fructofuranose 1-phosphate(2-) <-> beta-D-fructofuranose + Protein N(pi)-phospho-L-histidine  (intracellular)
   Genes: LKI_08545

5. Protein-N(pai)-phosphohistidine:sugar N(pai)-phosphotransferase (MNXR15097_i), EC 2.7.1.69
   2 H(+) + D-mannopyranose 6-phosphate(2-) + Protein histidine <-> D-mannopyranose + Protein N(pi)-phospho-L-histidine  (intracellular)
   Genes: LKI_00790 or LKI_00795 or LKI_00800 or LKI_00805 or LKI_07330 or LKI_07335 or LKI_07340 or LKI_09955 or LKI_09960

6. ATP:D-mannose 6-phosphotransferase (MNXR2949_i), EC 2.7.1.1, 2.7.1.7
   H(+) + D-mannopyranose 6-phosphate(2-) + ADP <-> D-mannopyranose + ATP  (intracellular)
   Genes: LKI_00790 or LKI_00795 or LKI_00800 or LKI_00805 or LKI_07330 or LKI_07335 or LKI_07340 or LKI_09955 or LKI_09960

7. ATP:D-fructose 6-phosphotransferase (MNXR35952_i), EC 2.7.1.1, 2.7.1.4
   H(+) + ADP + beta-D-fructofuranose 6-phosphate(2-) <-> beta-D-fructofuranose + ATP  (intracellular)
   Genes: LKI_05485 or LKI_09035 or MetaCyc_GJOL_1119_MONOMER or MetaCyc_GJOL_1879_MONOMER

8. ATP:D-fructose 1-phosphotransferase (MNXR20480_i), EC 2.7.1.3
   H(+) + ADP + D-fructofuranose 1-phosphate(2-) <-> beta-D-fructofuranose + ATP  (intracellular)
   Genes: LKI_08545

9. ATP:D-fructose-1-phosphate 6-phosphotransferase (MNXR2301_i), EC 2.7.1.56
   H(+) + D-fructofuranose 1,6-bisphosphate(4-) + ADP <-> ATP + D-fructofuranose 1-phosphate(2-)  (intracellular)
   Genes: LKI_08540 or MetaCyc_GJOL_1780_MONOMER

10. R03234 (MNXR59462_i), EC 1.1.1.-
   H(+) + NADPH + L-sorbose 1-phosphate <-> D-glucitol 6-phosphate + NADP(+)  (intracellular)
   Genes: LKI_00715

11. R02438 (MNXR15054_i)
   L-rhamnofuranose <-> L-rhamnopyranose  (intracellular)

12. D-Fructose-1,6-bisphosphate 1-phosphohydrolase (MNXR39683_i), EC 3.1.3.11
   H2O + D-fructofuranose 1,6-bisphosphate(4-) <-> beta-D-fructofuranose 6-phosphate(2-) + phosphate  (intracellular)
   Genes: MetaCyc_GJOL_1697_MONOMER

13. D-mannose-6-phosphate aldose-ketose-isomerase (MNXR35641_i), EC 5.3.1.8
   beta-D-fructofuranose 6-phosphate(2-) <-> D-mannopyranose 6-phosphate(2-)  (intracellular)
   Genes: LKI_07325 or MetaCyc_GJOL_1531_MONOMER

14. D-mannose 6-phosphate 1,6-phosphomutase (MNXR4351_i), EC 5.4.2.8
   alpha-D-mannose 1-phosphate(2-) <-> D-mannopyranose 6-phosphate(2-)  (intracellular)
   Genes: MetaCyc_GJOL_1747_MONOMER

15. ATP:D-fructose-6-phosphate 1-phosphotransferase (MNXR39694_i), EC 2.7.1.11
   H(+) + D-fructofuranose 1,6-bisphosphate(4-) + ADP <-> ATP + beta-D-fructofuranose 6-phosphate(2-)  (intracellular)
   Genes: MetaCyc_GJOL_1780_MONOMER

16. GTP:alpha-D-mannose-1-phosphate guanylyltransferase (MNXR3412_i), EC 2.7.7.13
   H(+) + GTP + alpha-D-mannose 1-phosphate(2-) <-> diphosphate(3-) + GDP-alpha-D-mannose  (intracellular)